Arginine and proline metabolism in an organism or community that the file does not name
Subsystem of mitocore_v1.01 (Rmayana/frontier-research-harness), a genome-scale metabolic model of an organism or community that the file does not name. It holds 12 reactions.
The model file names no subsystems; reactions are grouped by the subsystem or pathway that their identifiers have in BiGG, VMH, KEGG or MetaCyc, so a group may be only a fragment of its pathway.

1. pyrroline-5-carboxylate reductase (R_P5CRm), EC 1.5.1.2
   2 H + NADPH + (S)-1-Pyrroline-5-carboxylate → NADP + L-Proline  (mitochondrion)

2. pyrroline-5-carboxylate reductase (R_P5CRxm), EC 1.5.1.2, 1.5.99.8
   2 H + NADH + (S)-1-Pyrroline-5-carboxylate → NAD + L-Proline  (mitochondrion)

3. ornithine decarboxylase (R_ORNDC), EC 4.1.1.17
   H + L-Ornithine → CO2 + Putrescine  (cytosol)

4. diamine oxidase (R_PTRCOX1), EC 1.4.3.10, 1.4.3.22, 1.4.3.6
   H2O + Oxygen + Putrescine → Hydrogen peroxide + Ammonia + 4-Aminobutyraldehyde  (cytosol)

5. aldehyde dehydrogenase (NAD+) (R_ABUTD), EC 1.2.1.-, 1.2.1.19, 1.2.1.3
   H2O + NAD + 4-Aminobutyraldehyde → 2 H + NADH + 4-Aminobutanoate  (cytosol)

6. arginine decarboxylase (R_ARGDCm), EC 4.1.1.19
   H + L-Arginine → CO2 + Agmatine  (mitochondrion)

7. agmatinase (R_AGMTm), EC 3.5.3.11
   H2O + Agmatine ⇌ Putrescine + Urea  (mitochondrion)

8. aldehyde dehydrogenase family (R_NABTNOm), EC 1.2.1.3
   H2O + NAD + N4-Acetylaminobutanal → 2 H + NADH + 4-Acetamidobutanoate  (mitochondrion)

9. nitric-oxide synthase (NADPH) (R_NOS1), EC 1.14.13.39
   Oxygen + H + NADPH + L-Arginine → H2O + NADP + N(omega)-Hydroxyarginine  (cytosol)

10. nitric-oxide synthase (NADPH) (R_NOS2), EC 1.14.13.39
   Oxygen + NADPH + N(omega)-Hydroxyarginine → H2O + H + NADP + L-Citrulline + Nitric oxide  (cytosol)

11. argininosuccinate synthase (R_ARGSS), EC 6.3.4.5
   ATP + L-Aspartate + L-Citrulline → H + AMP + Diphosphate + N-(L-Arginino)succinate  (cytosol)

12. argininosuccinate lyase (R_ARGSL), EC 4.3.2.1
   N-(L-Arginino)succinate ⇌ Fumarate + L-Arginine  (cytosol)